A KEGG organism pathway
Organism: Mycobacterium tuberculosis Haarlem (Prokaryotes > Bacteria > Actinomycetota > Mycobacterium)
The steps and any description are KEGG's general ones. This genome's genes are matched to them by orthology.

[Genes]
  TBHG_03647: DNA polymerase III epsilon subunit DnaQ [K02342; EC 2.7.7.7]
  TBHG_02143: exonuclease, DNA polymerase III, epsilon subunit [K02342; EC 2.7.7.7]
  TBHG_01527: DNA polymerase III alpha subunit DnaE1 [K02337; EC 2.7.7.7]
  TBHG_03657: DNA polymerase III DnaZ/X [K02343; EC 2.7.7.7]
  TBHG_03580: DNA polymerase III delta subunit [K02341; EC 2.7.7.7]
  TBHG_02352: DNA polymerase III delta subunit [K02340; EC 2.7.7.7]
  TBHG_00002: DNA polymerase III DnaN [K02338; EC 2.7.7.7]
  TBHG_00058: replicative DNA helicase DnaB [K02314; EC 5.6.2.3]
  TBHG_02282: DNA primase DnaG [K02316; EC 2.7.7.101]
  TBHG_00054: single-strand DNA-binding protein Ssb [K03111]
  TBHG_02418: single-strand DNA-binding protein [K03111]
  TBHG_02181: multifunctional RNASE H/alpha-ribazole phosphatase/acid phosphatase [K22316; EC 3.1.26.4, 3.1.3.73]
  TBHG_02831: ribonuclease HII protein RnhB [K03470; EC 3.1.26.4]
  TBHG_01590: DNA polymerase I PolA [K02335; EC 2.7.7.7]
  TBHG_02946: DNA ligase LigA [K01972; EC 6.5.1.2]

The pathway described above: DNA replication - Mycobacterium tuberculosis Haarlem
KEGG pathway mtul03030
Class: Genetic Information Processing > Replication and repair
